A KEGG organism pathway
Organism: Anguilla anguilla (European eel) (Eukaryotes > Animals > Fishes > other Teleostei) (part 1 of 2)
Derived from the reference map by orthology, which does not show that the pathway is active here.

Reaction sequence 1:
1. beta-D-Glucose 6-phosphate <=> D-Glucono-1,5-lactone 6-phosphate. beta-D-Glucose 6-phosphate + NADP+ <=> D-Glucono-1,5-lactone 6-phosphate + NADPH + H+ (R02736, EC 1.1.1.363, 1.1.1.49). Catalysed by glucose-6-phosphate 1-dehydrogenase: 118207828, 118211240. Alternatively: beta-D-Glucose 6-phosphate + NAD+ <=> D-Glucono-1,5-lactone 6-phosphate + NADH + H+ (R10907, EC 1.1.1.363). Catalysed by glucose-6-phosphate 1-dehydrogenase: 118207828, 118211240.
2. D-Glucono-1,5-lactone 6-phosphate <=> 6-Phospho-D-gluconate. D-Glucono-1,5-lactone 6-phosphate + H2O <=> 6-Phospho-D-gluconate (R02035, EC 3.1.1.31). Catalysed by 6-phosphogluconolactonase: pgls (118216543).
3. 6-Phospho-D-gluconate <=> D-Ribulose 5-phosphate. 6-Phospho-D-gluconate + NADP+ <=> D-Ribulose 5-phosphate + CO2 + NADPH + H+ (R01528, EC 1.1.1.44). Catalysed by 6-phosphogluconate dehydrogenase: pgd (118208681). Alternatively: 6-Phospho-D-gluconate + NAD+ <=> D-Ribulose 5-phosphate + CO2 + NADH + H+ (R10221, EC 1.1.1.343). Catalysed by 6-phosphogluconate dehydrogenase: pgd.
4. D-Ribulose 5-phosphate <=> D-Xylulose 5-phosphate (R01529, EC 5.1.3.1). Catalysed by ribulose-phosphate 3-epimerase: rpe (118223094).
5. From the product of step 3: D-Ribulose 5-phosphate <=> D-Ribose 5-phosphate. D-Ribose 5-phosphate <=> D-Ribulose 5-phosphate (R01056, EC 5.3.1.6). Catalysed by ribose 5-phosphate isomerase A: rpia (118228242).
6. D-Ribose 5-phosphate + D-Xylulose 5-phosphate <=> Sedoheptulose 7-phosphate + D-Glyceraldehyde 3-phosphate. Sedoheptulose 7-phosphate + D-Glyceraldehyde 3-phosphate <=> D-Ribose 5-phosphate + D-Xylulose 5-phosphate (R01641, EC 2.2.1.1). Catalysed by transketolase: tkta (118207393), 118207752, tktb (118211288).
7. Sedoheptulose 7-phosphate + D-Glyceraldehyde 3-phosphate <=> D-Erythrose 4-phosphate + D-Fructose 6-phosphate (R08575, EC 2.2.1.2). Catalysed by transaldolase: taldo1 (118228289).
8. D-Erythrose 4-phosphate + D-Xylulose 5-phosphate <=> D-Fructose 6-phosphate + D-Glyceraldehyde 3-phosphate. D-Fructose 6-phosphate + D-Glyceraldehyde 3-phosphate <=> D-Erythrose 4-phosphate + D-Xylulose 5-phosphate (R01067, EC 2.2.1.1). Catalysed by transketolase: tkta, 118207752, tktb.
9. D-Fructose 6-phosphate <=> alpha-D-Glucose 6-phosphate. alpha-D-Glucose 6-phosphate <=> D-Fructose 6-phosphate (R13199, EC 5.3.1.9). Catalysed by glucose-6-phosphate isomerase: gpib (118215499), 118227042.
10. alpha-D-Glucose 6-phosphate <=> beta-D-Glucose 6-phosphate (R02739, EC 5.3.1.9). Catalysed by glucose-6-phosphate isomerase: gpib, 118227042.

Reaction sequence 2 (genes listed for only part of it):
1. CO2 + D-Ribulose 1,5-bisphosphate <=> 3-Phospho-D-glycerate. Reaction R00024. No gene is listed for this step.
2. 3-Phospho-D-glycerate <=> 3-Phospho-D-glyceroyl phosphate. ATP + 3-Phospho-D-glycerate <=> ADP + 3-Phospho-D-glyceroyl phosphate (R01512, EC 2.7.2.3). Catalysed by phosphoglycerate kinase: pgk1 (118236297).
3. 3-Phospho-D-glyceroyl phosphate <=> D-Glyceraldehyde 3-phosphate. D-Glyceraldehyde 3-phosphate + Orthophosphate + NAD+ <=> 3-Phospho-D-glyceroyl phosphate + NADH + H+ (R01061, EC 1.2.1.12). Catalysed by glyceraldehyde 3-phosphate dehydrogenase (phosphorylating): gapdh (118213414), 118232902.
4. D-Glyceraldehyde 3-phosphate <=> Glycerone phosphate (R01015, EC 5.3.1.1). Catalysed by triosephosphate isomerase (TIM): tpi1b (118215120), 118234084.
5. D-Glyceraldehyde 3-phosphate + Glycerone phosphate <=> D-Fructose 1,6-bisphosphate. D-Fructose 1,6-bisphosphate <=> Glycerone phosphate + D-Glyceraldehyde 3-phosphate (R01068, EC 4.1.2.13). Catalysed by fructose-bisphosphate aldolase, class I: aldoca (118209043), aldoaa (118216742), aldoab (118220255), 118226683, 118231951, aldocb (118236185).
6. D-Fructose 1,6-bisphosphate <=> D-Fructose 6-phosphate. D-Fructose 1,6-bisphosphate + H2O <=> D-Fructose 6-phosphate + Orthophosphate (R00762, EC 3.1.3.11). Catalysed by fructose-1,6-bisphosphatase I: fbp1a (118206789), fbp2 (118206790), 118213176.
7. D-Fructose 6-phosphate + D-Glyceraldehyde 3-phosphate <=> D-Erythrose 4-phosphate + D-Xylulose 5-phosphate. Reaction R01067 (tkta, 118207752, tktb), as in step 8 of reaction sequence 1.
8. D-Erythrose 4-phosphate + Glycerone phosphate <=> Sedoheptulose 1,7-bisphosphate. Sedoheptulose 1,7-bisphosphate <=> Glycerone phosphate + D-Erythrose 4-phosphate (R01829, EC 4.1.2.13). Catalysed by fructose-bisphosphate aldolase, class I: aldoca, aldoaa, aldoab, 118226683, 118231951, aldocb.
9. From the product of step 7: D-Erythrose 4-phosphate + D-Fructose 6-phosphate <=> Sedoheptulose 7-phosphate + D-Glyceraldehyde 3-phosphate. Reaction R08575 (taldo1), as in step 7 of reaction sequence 1.
10. From the product of step 8: Sedoheptulose 1,7-bisphosphate <=> Sedoheptulose 7-phosphate. Reaction R01845. No gene is listed for this step.
11. Sedoheptulose 7-phosphate + D-Glyceraldehyde 3-phosphate <=> D-Ribose 5-phosphate + D-Xylulose 5-phosphate. Reaction R01641 (tkta, 118207752, tktb), as in step 6 of reaction sequence 1.
12. D-Ribose 5-phosphate <=> D-Ribulose 5-phosphate. Reaction R01056 (rpia), as in step 5 of reaction sequence 1.
13. From the product of step 11: D-Xylulose 5-phosphate <=> D-Ribulose 5-phosphate. Reaction R01529 (rpe), as in step 4 of reaction sequence 1.
14. D-Ribulose 5-phosphate <=> D-Ribulose 1,5-bisphosphate. Reaction R01523. No gene is listed for this step.

Further reactions:
  Acetyl-CoA <=> Malonyl-CoA. ATP + Acetyl-CoA + HCO3- <=> ADP + Orthophosphate + Malonyl-CoA (R00742, EC 6.4.1.2). Catalysed by acetyl-CoA carboxylase / biotin carboxylase 2: acacb (118237551); acetyl-CoA carboxylase / biotin carboxylase 1: acaca (118235736).
  3-Hydroxypropionyl-CoA <=> Propenoyl-CoA. 3-Hydroxypropionyl-CoA <=> Propenoyl-CoA + H2O (R03045, EC 4.2.1.17). Catalysed by enoyl-CoA hydratase: echs1 (118217570); enoyl-CoA hydratase / 3-hydroxyacyl-CoA dehydrogenase / 3,2-trans-enoyl-CoA isomerase: ehhadh (118223161); enoyl-CoA hydratase / long-chain 3-hydroxyacyl-CoA dehydrogenase: hadhaa (118230436).
  Propanoyl-CoA <=> (S)-Methylmalonyl-CoA. ATP + Propanoyl-CoA + HCO3- <=> ADP + Orthophosphate + (S)-Methylmalonyl-CoA (R01859, EC 6.4.1.3). Catalysed by propionyl-CoA carboxylase alpha subunit: pcca (118213972); propionyl-CoA carboxylase beta subunit: pccb (118230890).
  (S)-Methylmalonyl-CoA <=> (R)-Methylmalonyl-CoA. (R)-Methylmalonyl-CoA <=> (S)-Methylmalonyl-CoA (R02765, EC 5.1.99.1). Catalysed by methylmalonyl-CoA/ethylmalonyl-CoA epimerase: mcee (118215642).
  (R)-Methylmalonyl-CoA <=> Succinyl-CoA (R00833, EC 5.4.99.2). Catalysed by methylmalonyl-CoA mutase: mut (118229963).
  Succinate <=> Fumarate. Quinone + Succinate <=> Hydroquinone + Fumarate (R02164, EC 1.3.5.1). Catalysed by succinate dehydrogenase (ubiquinone) flavoprotein subunit: sdha (118233868); succinate dehydrogenase (ubiquinone) iron-sulfur subunit: sdhb (118211190); succinate dehydrogenase (ubiquinone) cytochrome b560 subunit: sdhc (118234033); succinate dehydrogenase (ubiquinone) membrane anchor subunit: 118209515.
  Fumarate <=> (S)-Malate. (S)-Malate <=> Fumarate + H2O (R01082, EC 4.2.1.2). Catalysed by fumarate hydratase, class II: fh (118220111).
  Crotonoyl-CoA <=> (S)-3-Hydroxybutanoyl-CoA. (S)-3-Hydroxybutanoyl-CoA <=> Crotonoyl-CoA + H2O (R03026, EC 4.2.1.17). Catalysed by enoyl-CoA hydratase: echs1; enoyl-CoA hydratase / 3-hydroxyacyl-CoA dehydrogenase / 3,2-trans-enoyl-CoA isomerase: ehhadh; enoyl-CoA hydratase / long-chain 3-hydroxyacyl-CoA dehydrogenase: hadhaa.
  (S)-3-Hydroxybutanoyl-CoA <=> Acetoacetyl-CoA. (S)-3-Hydroxybutanoyl-CoA + NAD+ <=> Acetoacetyl-CoA + NADH + H+ (R01975, EC 1.1.1.35). Catalysed by 3-hydroxyacyl-CoA dehydrogenase: hadh (118227603); enoyl-CoA hydratase / 3-hydroxyacyl-CoA dehydrogenase / 3,2-trans-enoyl-CoA isomerase: ehhadh.
  Acetoacetyl-CoA <=> Acetyl-CoA. 2 Acetyl-CoA <=> CoA + Acetoacetyl-CoA (R00238, EC 2.3.1.9). Catalysed by acetyl-CoA C-acetyltransferase: acat2 (118230043), acat1 (118235916).
  Pyruvate <=> Oxaloacetate. ATP + Pyruvate + HCO3- <=> ADP + Orthophosphate + Oxaloacetate (R00344, EC 6.4.1.1). Catalysed by pyruvate carboxylase: 118224356, 118235245.
  Oxaloacetate <=> (S)-Malate. (S)-Malate + NAD+ <=> Oxaloacetate + NADH + H+ (R00342, EC 1.1.1.37). Catalysed by malate dehydrogenase: mdh1ab (118217892), 118221616; malate dehydrogenase: mdh2 (118236092).
  2-Oxoglutarate <=> Isocitrate. Isocitrate + NADP+ <=> 2-Oxoglutarate + CO2 + NADPH + H+ (R00267, EC 1.1.1.42). Catalysed by isocitrate dehydrogenase: 118214316, idh1 (118222787).
  Isocitrate <=> cis-Aconitate. Isocitrate <=> cis-Aconitate + H2O (R01900, EC 4.2.1.3). Catalysed by aconitate hydratase: 118217233, aco2 (118220182), aco1 (118231446).
  cis-Aconitate <=> Citrate. Citrate <=> cis-Aconitate + H2O (R01325, EC 4.2.1.3). Catalysed by aconitate hydratase: 118217233, aco2, aco1.
  Citrate <=> Acetyl-CoA. ATP + Citrate + CoA <=> ADP + Orthophosphate + Acetyl-CoA + Oxaloacetate (R00352, EC 2.3.3.8). Catalysed by ATP citrate (pro-S)-lyase: 118217297, 118220770.
  (2S)-Ethylmalonyl-CoA <=> (2R)-Ethylmalonyl-CoA (R09979, EC 5.1.99.1). Catalysed by methylmalonyl-CoA/ethylmalonyl-CoA epimerase: mcee.
  Oxaloacetate + Acetyl-CoA <=> Citrate. Citrate + CoA <=> Acetyl-CoA + H2O + Oxaloacetate (R00351, EC 2.3.3.1). Catalysed by citrate synthase: cs (118208040).
  Isocitrate <=> Oxalosuccinate. Isocitrate + NADP+ <=> Oxalosuccinate + NADPH + H+ (R01899, EC 1.1.1.42). Catalysed by isocitrate dehydrogenase: 118214316, idh1.
  Oxalosuccinate <=> 2-Oxoglutarate. Oxalosuccinate <=> 2-Oxoglutarate + CO2 (R00268, EC 1.1.1.42). Catalysed by isocitrate dehydrogenase: 118214316, idh1.
  2-Oxoglutarate <=> L-Glutamate. L-Glutamate + NADP+ + H2O <=> 2-Oxoglutarate + Ammonia + NADPH + H+ (R00248, EC 1.4.1.3). Catalysed by glutamate dehydrogenase (NAD(P)+): 118218030, 118220970.
  Glutaryl-CoA <=> Crotonoyl-CoA. Glutaryl-CoA + Electron-transferring flavoprotein <=> Crotonoyl-CoA + Reduced electron-transferring flavoprotein + CO2 (R02488, EC 1.3.8.6). Catalysed by glutaryl-CoA dehydrogenase: gcdhb (118217290), gcdha (118221519).
  L-2-Aminoadipate <=> 2-Oxoadipate. L-2-Aminoadipate + 2-Oxoglutarate <=> 2-Oxoadipate + L-Glutamate (R01939, EC 2.6.1.39). Catalysed by kynurenine/2-aminoadipate aminotransferase: aadat (118231553).
  Glycine <=> L-Serine. 5,10-Methylenetetrahydrofolate + Glycine + H2O <=> Tetrahydrofolate + L-Serine (R00945, EC 2.1.2.1). Catalysed by glycine hydroxymethyltransferase: shmt2 (118211373), shmt1 (118216481).
  L-Serine <=> Hydroxypyruvate. L-Serine + Glyoxylate <=> Hydroxypyruvate + Glycine (R00588, EC 2.6.1.45). Catalysed by alanine-glyoxylate transaminase / serine-glyoxylate transaminase / serine-pyruvate transaminase: agxta (118224871), agxtb (118229140).
  Hydroxypyruvate <=> D-Glycerate. D-Glycerate + NAD+ <=> Hydroxypyruvate + NADH + H+ (R01388, EC 1.1.1.81). Catalysed by glyoxylate/hydroxypyruvate reductase: grhprb (118227192), grhpra (118227193), 118231364.
  D-Glycerate <=> 2-Phospho-D-glycerate. D-Glycerate + ATP <=> 2-Phospho-D-glycerate + ADP (R08572, EC 2.7.1.165). Catalysed by glycerate 2-kinase: glyctk (118207843).
  2-Phospho-D-glycerate <=> Phosphoenolpyruvate. 2-Phospho-D-glycerate <=> Phosphoenolpyruvate + H2O (R00658, EC 4.2.1.11). Catalysed by enolase 1/2/3: 118208157.
  5-Carboxy-2-pentenoyl-CoA <=> (3S)-3-Hydroxyadipyl-CoA. 5-Carboxy-2-pentenoyl-CoA + H2O <=> (3S)-3-Hydroxyadipyl-CoA (R06942, EC 4.2.1.17). Catalysed by enoyl-CoA hydratase: echs1; enoyl-CoA hydratase / 3-hydroxyacyl-CoA dehydrogenase / 3,2-trans-enoyl-CoA isomerase: ehhadh; enoyl-CoA hydratase / long-chain 3-hydroxyacyl-CoA dehydrogenase: hadhaa.
  (3S)-3-Hydroxyadipyl-CoA <=> 3-Oxoadipyl-CoA. (3S)-3-Hydroxyadipyl-CoA + NAD+ <=> 3-Oxoadipyl-CoA + NADH + H+ (R06941, EC 1.1.1.35). Catalysed by 3-hydroxyacyl-CoA dehydrogenase: hadh; enoyl-CoA hydratase / 3-hydroxyacyl-CoA dehydrogenase / 3,2-trans-enoyl-CoA isomerase: ehhadh.
  Oxaloacetate <=> L-Aspartate. L-Aspartate + 2-Oxoglutarate <=> Oxaloacetate + L-Glutamate (R00355, EC 2.6.1.1). Catalysed by aspartate aminotransferase, cytoplasmic: got1l1 (118206233), got1 (118218456), 118221287; aspartate aminotransferase, mitochondrial: got2a (118227172).
  Pyruvate <=> L-Alanine. L-Alanine + 2-Oxoglutarate <=> Pyruvate + L-Glutamate (R00258, EC 2.6.1.2). Catalysed by alanine transaminase: 118215182, 118225536, gpt2 (118227691), 118234438, gpt2l (118234683).
  Acetate <=> Acetyl-CoA. ATP + Acetate + CoA <=> AMP + Diphosphate + Acetyl-CoA (R00235, EC 6.2.1.1). Catalysed by acetyl-CoA synthetase: acss2 (118207749), 118211092, acss1 (118217616), 118230335, acss2l (118234435).
  Formate + Tetrahydrofolate <=> 10-Formyltetrahydrofolate. Tetrahydrofolate + Formate + ATP <=> ADP + Orthophosphate + 10-Formyltetrahydrofolate (R00943, EC 6.3.4.3). Catalysed by methylenetetrahydrofolate dehydrogenase (NADP+) / methenyltetrahydrofolate cyclohydrolase / formyltetrahydrofolate synthetase: mthfd1b (118226224), 118229883.
  10-Formyltetrahydrofolate <=> 5,10-Methenyltetrahydrofolate. 5,10-Methenyltetrahydrofolate + H2O <=> 10-Formyltetrahydrofolate + H+ (R01655, EC 3.5.4.9). Catalysed by methylenetetrahydrofolate dehydrogenase (NADP+) / methenyltetrahydrofolate cyclohydrolase / formyltetrahydrofolate synthetase: mthfd1b, 118229883.
  5,10-Methenyltetrahydrofolate <=> 5,10-Methylenetetrahydrofolate. 5,10-Methylenetetrahydrofolate + NADP+ <=> 5,10-Methenyltetrahydrofolate + NADPH (R01220, EC 1.5.1.5). Catalysed by methylenetetrahydrofolate dehydrogenase (NADP+) / methenyltetrahydrofolate cyclohydrolase / formyltetrahydrofolate synthetase: mthfd1b, 118229883.
  (2R)-3-Sulfolactate <=> 3-Sulfopyruvate. (2R)-3-Sulfolactate + NAD+ <=> 3-Sulfopyruvate + NADH + H+ (R07136, EC 1.1.1.37). Catalysed by malate dehydrogenase: mdh1ab, 118221616; malate dehydrogenase: mdh2.
  3-Oxopropanoate <=> Acetyl-CoA. 3-Oxopropanoate + CoA + NAD+ <=> Acetyl-CoA + CO2 + NADH + H+ (R00705, EC 1.2.1.18, 1.2.1.27). Catalysed by malonate-semialdehyde dehydrogenase (acetylating) / methylmalonate-semialdehyde dehydrogenase: aldh6a1 (118206470).
  3-Oxopropanoate <=> Acetyl-CoA. 3-Oxopropanoate + CoA + NADP+ <=> Acetyl-CoA + CO2 + NADPH + H+ (R00706, EC 1.2.1.18). Catalysed by malonate-semialdehyde dehydrogenase (acetylating) / methylmalonate-semialdehyde dehydrogenase: aldh6a1.
  Glycerone <=> Glycerone phosphate. ATP + Glycerone <=> ADP + Glycerone phosphate (R01011, EC 2.7.1.29). Catalysed by triose/dihydroxyacetone kinase / FAD-AMP lyase (cyclizing): tkfc (118232326).
  D-Fructose 6-phosphate <=> D-Fructose 1,6-bisphosphate. ATP + D-Fructose 6-phosphate <=> ADP + D-Fructose 1,6-bisphosphate (R00756, EC 2.7.1.11). Catalysed by 6-phosphofructokinase 1: 118207360, pfkmb (118210608), 118214022, pfklb (118223602), pfkpa (118225609), 118233367.
  (S)-Malate <=> Pyruvate + CO2. (S)-Malate + NADP+ <=> Pyruvate + CO2 + NADPH + H+ (R00216, EC 1.1.1.40). Catalysed by malate dehydrogenase (oxaloacetate-decarboxylating)(NADP+): 118214205, me1 (118219737).
  Sulfate <=> Adenylyl sulfate. ATP + Sulfate <=> Diphosphate + Adenylyl sulfate (R00529, EC 2.7.7.4). Catalysed by 3'-phosphoadenosine 5'-phosphosulfate synthase: papss2b (118220704), papss1 (118227699).
  Adenylyl sulfate <=> 3'-Phosphoadenylyl sulfate. ATP + Adenylyl sulfate <=> ADP + 3'-Phosphoadenylyl sulfate (R00509, EC 2.7.1.25). Catalysed by 3'-phosphoadenosine 5'-phosphosulfate synthase: papss2b, papss1.
  Acetaldehyde <=> Acetate. Acetaldehyde + NAD+ + H2O <=> Acetate + NADH + H+ (R00710, EC 1.2.1.3). Catalysed by aldehyde dehydrogenase (NAD+): 118206355, 118209883, 118209884, aldh16a1 (118216667), 118235782, 118235783; aldehyde dehydrogenase family 9 member A1: aldh9a1a.1 (118225547); aldehyde dehydrogenase family 7 member A1: aldh7a1 (118212077).
  Acetaldehyde <=> Acetate. Acetaldehyde + NADP+ + H2O <=> Acetate + NADPH + H+ (R00711, EC 1.2.1.5). Catalysed by aldehyde dehydrogenase (NAD(P)+): aldh3b1 (118216567), aldh3b4 (118237212).
  Ethylene oxide <=> Ethylene glycol. Ethylene oxide + H2O <=> Ethylene glycol (R05842, EC 3.3.2.10). Catalysed by soluble epoxide hydrolase / lipid-phosphate phosphatase: ephx2 (118209863).
  Glycolate <=> Glyoxylate. Glycolate + NADP+ <=> Glyoxylate + NADPH + H+ (R00465, EC 1.1.1.79). Catalysed by glyoxylate/hydroxypyruvate reductase: grhprb, grhpra, 118231364.
  Glycolate <=> Glyoxylate. Glycolate + Oxygen <=> Glyoxylate + Hydrogen peroxide (R00475, EC 1.1.3.15). Catalysed by (S)-2-hydroxy-acid oxidase: hao2 (118214001), hao1 (118221622).
  Succinate <=> Succinyl-CoA. ITP + Succinate + CoA <=> IDP + Orthophosphate + Succinyl-CoA (R00727, EC 6.2.1.4). Catalysed by succinyl-CoA synthetase alpha subunit: suclg1 (118228399); succinyl-CoA synthetase beta subunit: suclg2 (118211749), 118214580, 118222977.
  Fumarate + Acetoacetate <=> 4-Fumarylacetoacetate. Acetoacetate + Fumarate <=> 4-Fumarylacetoacetate + H2O (R01364, EC 3.7.1.2). Catalysed by fumarylacetoacetase: fah (118228525).
  Pyruvate <=> Phosphoenolpyruvate. ATP + Pyruvate <=> ADP + Phosphoenolpyruvate (R00200, EC 2.7.1.40). Catalysed by pyruvate kinase: 118214723, pkma (118227380).
  Pyruvate <=> Acetyl-CoA. Pyruvate + CoA + NAD+ <=> Acetyl-CoA + CO2 + NADH + H+ (R00209, EC 1.2.1.104). Catalysed by pyruvate dehydrogenase E1 component subunit alpha: pdha1a (118234836); pyruvate dehydrogenase E1 component subunit beta: pdhb (118211924); dihydrolipoyl dehydrogenase: dldh (118231702); pyruvate dehydrogenase E2 component (dihydrolipoyllysine-residue acetyltransferase): 118209812, dlat (118236438).
  Succinate semialdehyde <=> Succinate. Succinate semialdehyde + NAD+ + H2O <=> Succinate + NADH + H+ (R00713, EC 1.2.1.24). Catalysed by succinate-semialdehyde dehydrogenase: aldh5a1 (118224977).
  Oxaloacetate <=> Phosphoenolpyruvate. GTP + Oxaloacetate <=> GDP + Phosphoenolpyruvate + CO2 (R00431, EC 4.1.1.32). Catalysed by phosphoenolpyruvate carboxykinase (GTP): pck1 (118211508), pck2 (118234380).
  Oxaloacetate <=> Phosphoenolpyruvate. ITP + Oxaloacetate <=> IDP + Phosphoenolpyruvate + CO2 (R00726, EC 4.1.1.32). Catalysed by phosphoenolpyruvate carboxykinase (GTP): pck1, pck2.
  L-Glutamate <=> 2-Oxoglutarate. L-Glutamate + NAD+ + H2O <=> 2-Oxoglutarate + Ammonia + NADH + H+ (R00243, EC 1.4.1.3). Catalysed by glutamate dehydrogenase (NAD(P)+): 118218030, 118220970.
  2-Oxoglutarate <=> Succinyl-CoA. 2-Oxoglutarate + CoA + NAD+ <=> Succinyl-CoA + CO2 + NADH + H+ (R08549, EC 1.2.1.105). Catalysed by 2-oxoglutarate dehydrogenase E1 component: 118206188, 118212545, ogdhl (118217886); dihydrolipoyl dehydrogenase: dldh; 2-oxoglutarate dehydrogenase E2 component (dihydrolipoamide succinyltransferase): dlst (118228427), 118228837.

The pathway described above: Microbial metabolism in diverse environments - Anguilla anguilla (European eel)
KEGG pathway aang01120
Class: Pathway map
